A KEGG organism pathway
Organism: Amycolatopsis bartoniae (Prokaryotes > Bacteria > Actinomycetota > Amycolatopsis) (part 8 of 9)
Projected from a reference pathway through KEGG orthologs, so not all of it need apply to this organism.

[Further reactions]
* 3,4-Dihydroxy-L-phenylalanine <=> L-Tyrosine. L-Tyrosine + Hydrogen peroxide <=> 3,4-Dihydroxy-L-phenylalanine + H2O (R12611, EC 1.11.2.6). Catalysed by L-tyrosine peroxygenase: AMYBAR_001403.
* L-Formylkynurenine <=> Formylanthranilate. L-Formylkynurenine + H2O <=> Formylanthranilate + L-Alanine (R03936, EC 3.7.1.3). Catalysed by kynureninase: kynU.
* Anthranilate <=> L-Kynurenine. L-Kynurenine + H2O <=> Anthranilate + L-Alanine (R00987, EC 3.7.1.3). Catalysed by kynureninase: kynU.
* 2-Aminophenol <=> 2-Aminophenoxazin-3-one. 4 2-Aminophenol + 3 Oxygen <=> 2 2-Aminophenoxazin-3-one + 6 H2O (R00074, EC 1.10.3.4). Catalysed by o-aminophenol oxidase: AMYBAR_000366.
* 3-Hydroxyanthranilate <=> Cinnavalininate. 2 3-Hydroxyanthranilate + 4 Oxygen <=> Cinnavalininate + 2 Superoxide + 2 Hydrogen peroxide + 2 H+ (R02670, EC 1.11.1.21). Catalysed by catalase-peroxidase: katG.
* Nicotinate D-ribonucleotide <=> Nicotinate. Nicotinate D-ribonucleotide + Diphosphate + ADP + Orthophosphate <=> Nicotinate + 5-Phospho-alpha-D-ribose 1-diphosphate + ATP + H2O + H+ (R01724, EC 6.3.4.21). Catalysed by nicotinate phosphoribosyltransferase: AMYBAR_001363, AMYBAR_002939.
* Nicotinate <=> Nicotinamide. Nicotinamide + H2O <=> Nicotinate + Ammonia (R01268, EC 3.5.1.19). Catalysed by nicotinamidase/pyrazinamidase: AMYBAR_001362.
* Nicotinate D-ribonucleotide <=> Deamino-NAD+. Deamino-NAD+ + H2O <=> AMP + Nicotinate D-ribonucleotide (R03004, EC 3.6.1.22). Catalysed by NAD+ diphosphatase: nudC (AMYBAR_001040).
* Nicotinate D-ribonucleotide <=> Nicotinate D-ribonucleoside. Nicotinate D-ribonucleotide + H2O <=> Nicotinate D-ribonucleoside + Orthophosphate (R03346, EC 3.1.3.5). Catalysed by 5'-nucleotidase: AMYBAR_007271; 5'-nucleotidase: AMYBAR_006752.
* Nicotinate D-ribonucleoside <=> Nicotinate. Nicotinate D-ribonucleoside + Orthophosphate <=> Nicotinate + alpha-D-Ribose 1-phosphate + H+ (R02295, EC 2.4.2.1). Catalysed by purine-nucleoside phosphorylase: AMYBAR_000821.
* NAD+ <=> NADP+. ATP + NAD+ <=> ADP + NADP+ (R00104, EC 2.7.1.23). Catalysed by NAD+ kinase: AMYBAR_001287, AMYBAR_002259, AMYBAR_006155.
* NAD+ <=> NADP+. NADPH + NAD+ <=> NADP+ + NADH (R00112, EC 1.6.1.1). Catalysed by NAD(P) transhydrogenase: sthA (AMYBAR_002534).
* NAD+ <=> Nicotinamide. NAD+ + Histone N6-acetyl-L-lysine + H2O <=> Nicotinamide + Histone-L-lysine + O-Acetyl-ADP-ribose + H+ (R10633, EC 2.3.1.286). Catalysed by NAD-dependent protein deacetylase/lipoamidase: AMYBAR_005891.
* NAD+ <=> Nicotinamide. NAD+ + Protein N6-acetyl-L-lysine + H2O <=> Nicotinamide + Protein lysine + O-Acetyl-ADP-ribose + H+ (R10634, EC 2.3.1.286). Catalysed by NAD-dependent protein deacetylase/lipoamidase: AMYBAR_005891.
* NAD+ <=> NADP+. NADPH + NAD+ + H+ <=> NADP+ + NADH + H+ (R13176, EC 7.1.1.1). Catalysed by proton-translocating NAD(P)+ transhydrogenase subunit alpha: AMYBAR_005946, AMYBAR_005947; proton-translocating NAD(P)+ transhydrogenase subunit beta: AMYBAR_005945.
* dGDP <=> dGTP. dGTP + Pyruvate <=> dGDP + Phosphoenolpyruvate (R01858, EC 2.7.1.40). Catalysed by pyruvate kinase: pyk.
* dGDP <=> dGMP. ATP + dGMP <=> ADP + dGDP (R02090, EC 2.7.4.8). Catalysed by guanylate kinase: gmk.
* dCDP <=> dCMP. ATP + dCMP <=> ADP + dCDP (R01665, EC 2.7.4.25). Catalysed by CMP/dCMP kinase: cmk.
* 4-Methyl-2-oxopentanoate <=> L-Leucine. L-Leucine + H2O + NAD+ <=> 4-Methyl-2-oxopentanoate + Ammonia + NADH + H+ (R01088, EC 1.4.1.9). Catalysed by leucine dehydrogenase: AMYBAR_006120.
* Links Enzyme N6-(lipoyl)lysine + 4-Methyl-2-oxopentanoate and [Dihydrolipoyllysine-residue (2-methylpropanoyl)transferase] S-(3-methylbutanoyl)dihydrolipoyllysine. 4-Methyl-2-oxopentanoate + Enzyme N6-(lipoyl)lysine <=> [Dihydrolipoyllysine-residue (2-methylpropanoyl)transferase] S-(3-methylbutanoyl)dihydrolipoyllysine + CO2 (R01702, EC 1.2.4.4). Catalysed by 2-oxoisovalerate dehydrogenase E1 component subunit alpha: pdhA, AMYBAR_006635; 2-oxoisovalerate dehydrogenase E1 component subunit beta: AMYBAR_000098, AMYBAR_006636; 2-oxoisovalerate dehydrogenase E1 component: AMYBAR_005010.
* L-Alanine <=> Pyruvate. L-Alanine + NAD+ + H2O <=> Pyruvate + Ammonia + NADH + H+ (R00396, EC 1.4.1.1). Catalysed by alanine dehydrogenase: ald (AMYBAR_006305).
* L-Alanine <=> D-Alanine (R00401, EC 5.1.1.1). Catalysed by alanine racemase: alr (AMYBAR_000686).
* Formate <=> CO2. Formate + NAD+ <=> H+ + CO2 + NADH (R00519, EC 1.17.1.9). Catalysed by formate dehydrogenase major subunit: fdhF (AMYBAR_002289), fdh (AMYBAR_003417), fdh (AMYBAR_004133); formate dehydrogenase iron-sulfur subunit: AMYBAR_002290, AMYBAR_003416, AMYBAR_004132; formate dehydrogenase subunit delta: AMYBAR_002288; formate dehydrogenase subunit gamma: AMYBAR_002291.
* Formyl-CoA + Oxalate <=> Oxalyl-CoA + Formate. Formyl-CoA + Oxalate <=> Formate + Oxalyl-CoA (R07290, EC 2.8.3.16). Catalysed by formyl-CoA transferase: frc (AMYBAR_005727).
* L-Citrulline <=> L-Arginine. L-Arginine + H2O <=> L-Citrulline + Ammonia (R00552, EC 3.5.3.6). Catalysed by arginine deiminase: AMYBAR_000125.
* 4-Guanidinobutanamide <=> 4-Guanidinobutanoate. 4-Guanidinobutanamide + H2O <=> 4-Guanidinobutanoate + Ammonia (R03180, EC 3.5.1.4). Catalysed by amidase: AMYBAR_001217, AMYBAR_001447, AMYBAR_002138, AMYBAR_003664, AMYBAR_004692, AMYBAR_004930, AMYBAR_006447.
* Indole <=> L-Tryptophan. L-Tryptophan + H2O <=> Indole + Pyruvate + Ammonia (R00673, EC 4.1.99.1). Catalysed by tryptophanase: AMYBAR_000357.
* Indole <=> L-Tryptophan. L-Serine + Indole <=> L-Tryptophan + H2O (R00674, EC 4.2.1.20). Catalysed by tryptophan synthase alpha chain: trpA; tryptophan synthase beta chain: trpB.
* 3-Dehydroshikimate <=> Shikimate. Shikimate + NAD+ <=> 3-Dehydroshikimate + NADH + H+ (R06847, EC 1.1.1.24). Catalysed by quinate/shikimate dehydrogenase (NAD+): AMYBAR_004848.
* Pyridoxal phosphate <=> Pyridoxamine phosphate. Pyridoxamine phosphate + H2O + Oxygen <=> Pyridoxal phosphate + Ammonia + Hydrogen peroxide (R00277, EC 1.4.3.5). Catalysed by pyridoxamine 5'-phosphate oxidase: pdxH.
* D-Gluconic acid <=> D-Glucono-1,5-lactone. D-Glucono-1,5-lactone + H2O <=> D-Gluconic acid (R01519, EC 3.1.1.17). Catalysed by gluconolactonase: AMYBAR_002421.
* D-Gluconic acid <=> 6-Phospho-D-gluconate. ATP + D-Gluconic acid <=> ADP + 6-Phospho-D-gluconate (R01737, EC 2.7.1.12). Catalysed by gluconokinase: AMYBAR_001044.
* O-Phospho-L-serine <=> L-Cysteine. O-Phospho-L-serine + Hydrogen sulfide <=> L-Cysteine + Orthophosphate (R07274, EC 2.5.1.47). Catalysed by cysteine synthase: AMYBAR_005283.
* Androstenedione <=> Androsta-1,4-diene-3,17-dione. Androstenedione + Acceptor <=> Androsta-1,4-diene-3,17-dione + Reduced acceptor (R09884, EC 1.3.99.4). Catalysed by 3-oxosteroid 1-dehydrogenase: kstD (AMYBAR_005565).
* Androsta-1,4-diene-3,17-dione <=> 9alpha-Hydroxyandrosta-1,4-diene-3,17-dione. Androsta-1,4-diene-3,17-dione + 2 Reduced ferredoxin + 2 H+ + Oxygen <=> 9alpha-Hydroxyandrosta-1,4-diene-3,17-dione + 2 Oxidized ferredoxin + H2O (R09860, EC 1.14.15.30). Catalysed by 3-ketosteroid 9alpha-monooxygenase subunit A: AMYBAR_005566; 3-ketosteroid 9alpha-monooxygenase subunit B: AMYBAR_005568.
* 3-Hydroxy-9,10-secoandrosta-1,3,5(10)-triene-9,17-dione <=> 3,4-Dihydroxy-9,10-secoandrosta-1,3,5(10)-triene-9,17-dione. 3-Hydroxy-9,10-secoandrosta-1,3,5(10)-triene-9,17-dione + Reduced FMN + Oxygen <=> 3,4-Dihydroxy-9,10-secoandrosta-1,3,5(10)-triene-9,17-dione + FMN + H2O (R09819, EC 1.14.14.12). Catalysed by 3-hydroxy-9,10-secoandrosta-1,3,5(10)-triene-9,17-dione monooxygenase: AMYBAR_005563; 3-hydroxy-9,10-secoandrosta-1,3,5(10)-triene-9,17-dione monooxygenase reductase component: AMYBAR_005560.
* 3,4-Dihydroxy-9,10-secoandrosta-1,3,5(10)-triene-9,17-dione <=> 3-Hydroxy-5,9,17-trioxo-4,5:9,10-disecoandrosta-1(10),2-dien-4-oate. 3,4-Dihydroxy-9,10-secoandrosta-1,3,5(10)-triene-9,17-dione + Oxygen <=> 3-Hydroxy-5,9,17-trioxo-4,5:9,10-disecoandrosta-1(10),2-dien-4-oate (R04597, EC 1.13.11.25). Catalysed by 3,4-dihydroxy-9,10-secoandrosta-1,3,5(10)-triene-9,17-dione 4,5-dioxygenase: AMYBAR_005561.
* 3-Hydroxy-5,9,17-trioxo-4,5:9,10-disecoandrosta-1(10),2-dien-4-oate <=> 3-[(3aS,4S,7aS)-7a-Methyl-1,5-dioxo-octahydro-1H-inden-4-yl]propanoate. 3-Hydroxy-5,9,17-trioxo-4,5:9,10-disecoandrosta-1(10),2-dien-4-oate + H2O <=> 3-[(3aS,4S,7aS)-7a-Methyl-1,5-dioxo-octahydro-1H-inden-4-yl]propanoate + (2Z,4Z)-2-Hydroxyhexa-2,4-dienoate (R09883, EC 3.7.1.17). Catalysed by 4,5:9,10-diseco-3-hydroxy-5,9,17-trioxoandrosta-1(10),2-diene-4-oate hydrolase: AMYBAR_003326, AMYBAR_003332, AMYBAR_005562.
* 3-[(3aS,4S,7aS)-7a-Methyl-1,5-dioxo-octahydro-1H-inden-4-yl]propanoate <=> 3-[(3aS,4S,7aS)-7a-Methyl-1,5-dioxo-octahydro-1H-inden-4-yl]propanoyl-CoA. ATP + 3-[(3aS,4S,7aS)-7a-Methyl-1,5-dioxo-octahydro-1H-inden-4-yl]propanoate + CoA <=> AMP + Diphosphate + 3-[(3aS,4S,7aS)-7a-Methyl-1,5-dioxo-octahydro-1H-inden-4-yl]propanoyl-CoA (R10769, EC 6.2.1.41). Catalysed by HIP---CoA ligase: AMYBAR_005555.
* Thymine <=> Thymidine. Thymidine + Orthophosphate <=> Thymine + 2-Deoxy-D-ribose 1-phosphate (R01570, EC 2.4.2.4). Catalysed by thymidine phosphorylase: AMYBAR_000782.
* Thymidine <=> dTMP. ATP + Thymidine <=> ADP + dTMP (R01567, EC 2.7.1.21). Catalysed by thymidine kinase: AMYBAR_003674.
* dTTP <=> dTMP. dTTP + H2O <=> dTMP + Diphosphate (R11323, EC 3.6.1.-). Catalysed by nucleoside triphosphate pyrophosphatase: AMYBAR_000843.
* Thymidine <=> dTMP. dTMP + H2O <=> Thymidine + Orthophosphate (R01569, EC 3.1.3.5). Catalysed by 5'-nucleotidase: AMYBAR_007271; 5'-nucleotidase: AMYBAR_006752.
* 7,8-Diaminononanoate <=> 8-Amino-7-(carboxyamino)nonanoate. 7,8-Diaminononanoate + CO2 <=> 8-Amino-7-(carboxyamino)nonanoate (R12933, EC 6.3.3.3). Catalysed by dethiobiotin synthetase: bioD.
* 3-Hydroxypimeloyl-CoA <=> 3-Oxopimeloyl-CoA. 3-Hydroxypimeloyl-CoA + NAD+ <=> 3-Oxopimeloyl-CoA + NADH + H+ (R05305, EC 1.1.1.35). Catalysed by 3-hydroxyacyl-CoA dehydrogenase / enoyl-CoA hydratase / 3-hydroxybutyryl-CoA epimerase: AMYBAR_006279.
* 3-Oxopimeloyl-CoA <=> Glutaryl-CoA. 3-Oxopimeloyl-CoA + CoA <=> Glutaryl-CoA + Acetyl-CoA (R05586, EC 2.3.1.16). Catalysed by acetyl-CoA acyltransferase: AMYBAR_003732, AMYBAR_004653, AMYBAR_005462, AMYBAR_005534, AMYBAR_005551.
* Biotin <=> Biotinyl-5'-AMP. ATP + Biotin <=> Diphosphate + Biotinyl-5'-AMP (R01074, EC 6.3.4.15). Catalysed by BirA family transcriptional regulator, biotin operon repressor / biotin---[acetyl-CoA-carboxylase] ligase: AMYBAR_000873.
* Biotinyl-5'-AMP <=> Holo-[carboxylase]. Biotinyl-5'-AMP + Apo-[carboxylase] <=> AMP + Holo-[carboxylase] (R05145, EC 6.3.4.15). Catalysed by BirA family transcriptional regulator, biotin operon repressor / biotin---[acetyl-CoA-carboxylase] ligase: AMYBAR_000873.
* (S)-Allantoin <=> (R)(-)-Allantoin (R03925, EC 5.1.99.3). Catalysed by allantoin racemase: AMYBAR_001011.
* Urea <=> HCO3-. Urea + 2 H2O <=> HCO3- + 2 Ammonia (R13420, EC 3.5.1.5). Catalysed by urease subunit alpha: AMYBAR_006713; urease subunit beta: AMYBAR_006714; urease subunit gamma: AMYBAR_006715.
* HCO3- <=> CO2. HCO3- + H+ <=> CO2 + H2O (R10092, EC 4.2.1.1). Catalysed by carbonic anhydrase: AMYBAR_005842, AMYBAR_006905.
* ADP-glucose <=> alpha-Maltose 1-phosphate. ADP-glucose + D-Glucose 1-phosphate <=> ADP + alpha-Maltose 1-phosphate (R11530, EC 2.4.1.342). Catalysed by alpha-maltose-1-phosphate synthase: glgA (AMYBAR_002984).
* alpha-Maltose 1-phosphate <=> Amylose. alpha-Maltose 1-phosphate + Amylose(n) <=> Orthophosphate + Amylose(n+2) (R09994, EC 2.4.99.16). Catalysed by starch synthase (maltosyl-transferring): AMYBAR_001278.
* Starch <=> alpha-D-Glucose. Starch + H2O <=> D-Glucose + Starch (R01790, EC 3.2.1.3). Catalysed by glucoamylase: AMYBAR_005387.
* Starch <=> Dextrin. Starch <=> Dextrin + Maltose (R02112, EC 3.2.1.1, 3.2.1.133). Catalysed by cyclomaltodextrinase / maltogenic alpha-amylase / neopullulanase: AMYBAR_001284; maltose alpha-D-glucosyltransferase / alpha-amylase: treS (AMYBAR_001277).
* Cyclomaltodextrin <=> Maltodextrin. Cyclomaltodextrin + H2O <=> Maltodextrin (R03122, EC 3.2.1.54). Catalysed by cyclomaltodextrinase / maltogenic alpha-amylase / neopullulanase: AMYBAR_001284.
* Maltodextrin <=> Maltose. Maltodextrin + H2O <=> Maltose (R11262, EC 3.2.1.1, 3.2.1.133). Catalysed by cyclomaltodextrinase / maltogenic alpha-amylase / neopullulanase: AMYBAR_001284; maltose alpha-D-glucosyltransferase / alpha-amylase: treS.
* Maltose <=> D-Glucose. Maltose + H2O <=> 2 D-Glucose (R00028, EC 3.2.1.20). Catalysed by alpha-glucosidase: AMYBAR_004548, AMYBAR_006206.
* Maltose <=> alpha,alpha-Trehalose (R01557, EC 5.4.99.16). Catalysed by maltose alpha-D-glucosyltransferase / alpha-amylase: treS.
* Maltose <=> D-Glucose. Amylose + n D-Glucose <=> n Maltose (R05196, EC 2.4.1.25). Catalysed by 4-alpha-glucanotransferase: malQ.
* Maltose <=> alpha-Maltose 1-phosphate. ATP + Maltose <=> ADP + alpha-Maltose 1-phosphate (R09945, EC 2.7.1.175). Catalysed by maltokinase: AMYBAR_001276.
* S-Adenosyl-L-homocysteine <=> S-Inosyl-L-homocysteine. S-Adenosyl-L-homocysteine + H2O <=> S-Inosyl-L-homocysteine + Ammonia (R00193, EC 3.5.4.28). Catalysed by 5-methylthioadenosine/S-adenosylhomocysteine deaminase: AMYBAR_007318.
* 4a-Hydroxytetrahydrobiopterin <=> Dihydrobiopterin. 4a-Hydroxytetrahydrobiopterin <=> Dihydrobiopterin + H2O (R04734, EC 4.2.1.96). Catalysed by 4a-hydroxytetrahydrobiopterin dehydratase: AMYBAR_006391.
* Tetrahydrobiopterin <=> 7,8-Dihydrobiopterin. Tetrahydrobiopterin + NADP+ <=> 7,8-Dihydrobiopterin + NADPH + H+ (R11765, EC 1.5.1.3). Catalysed by dihydrofolate reductase: AMYBAR_000080.
* Naringenin 7-O-beta-D-glucoside <=> Naringin. Naringin + H2O <=> Naringenin 7-O-beta-D-glucoside + beta-L-Rhamnose (R13064, EC 3.2.1.40). Catalysed by alpha-L-rhamnosidase: AMYBAR_003163, AMYBAR_003598, AMYBAR_004456, AMYBAR_005112, AMYBAR_005118, AMYBAR_005309.
* Naringenin <=> Naringenin 7-O-beta-D-glucoside. Naringenin 7-O-beta-D-glucoside + H2O <=> Naringenin + beta-D-Glucose (R13081, EC 3.2.1.21). Catalysed by beta-glucosidase: AMYBAR_000339, AMYBAR_000540, AMYBAR_003158, AMYBAR_003568, AMYBAR_005116; beta-glucosidase: AMYBAR_000064, AMYBAR_000266, AMYBAR_001708, AMYBAR_003084, AMYBAR_004640.
* Tyramine <=> 4-Hydroxyphenylacetaldehyde. Tyramine + H2O + Oxygen <=> 4-Hydroxyphenylacetaldehyde + Ammonia + Hydrogen peroxide (R02382, EC 1.4.3.21). Catalysed by primary-amine oxidase: AMYBAR_004893.
* L-2,4-Diaminobutanoate <=> 1,3-Diaminopropane. L-2,4-Diaminobutanoate <=> 1,3-Diaminopropane + CO2 (R07650, EC 4.1.1.86). Catalysed by L-2,4-diaminobutyrate decarboxylase: AMYBAR_005432.
* 1,3-Diaminopropane <=> 3-Aminopropanal. 1,3-Diaminopropane + Oxygen + H2O <=> 3-Aminopropanal + Ammonia + Hydrogen peroxide (R03139, EC 1.4.3.21). Catalysed by primary-amine oxidase: AMYBAR_004893.
* Ectoine <=> 5-Hydroxyectoine. Ectoine + 2-Oxoglutarate + Oxygen <=> 5-Hydroxyectoine + Succinate + CO2 (R08050, EC 1.14.11.55). Catalysed by ectoine hydroxylase: thpD (AMYBAR_006831).
* (S)-4-Hydroxymandelonitrile <=> Dhurrin. Dhurrin + H2O <=> (S)-4-Hydroxymandelonitrile + beta-D-Glucose (R10035, EC 3.2.1.21). Catalysed by beta-glucosidase: AMYBAR_000339, AMYBAR_000540, AMYBAR_003158, AMYBAR_003568, AMYBAR_005116; beta-glucosidase: AMYBAR_000064, AMYBAR_000266, AMYBAR_001708, AMYBAR_003084, AMYBAR_004640.
* Sphinganine 1-phosphate <=> Ethanolamine phosphate. Sphinganine 1-phosphate <=> Ethanolamine phosphate + Hexadecanal (R02464, EC 4.1.2.27). Catalysed by sphinganine-1-phosphate aldolase: AMYBAR_002782.
* Galactosylceramide <=> GM4. Galactosylceramide + N-Acetylneuraminate <=> GM4 + H2O (R04018, EC 3.2.1.18). Catalysed by sialidase-1: AMYBAR_004359.
* Reduced FMN <=> FMN. Reduced FMN + NADP+ <=> FMN + NADPH + H+ (R05706, EC 1.5.1.38). Catalysed by FMN reductase: AMYBAR_003050, AMYBAR_007011.
* Reduced FMN <=> Dimethylbenzimidazole. Reduced FMN + Oxygen <=> Dimethylbenzimidazole + D-Erythrose 4-phosphate + H2O (R09083, EC 1.13.11.79). Catalysed by 5,6-dimethylbenzimidazole synthase: bluB (AMYBAR_006085).
* Reduced FMN <=> Prenylated FMNH2. Dimethylallyl phosphate + Reduced FMN <=> Prenylated FMNH2 + Orthophosphate (R11225, EC 2.5.1.129). Catalysed by flavin prenyltransferase: AMYBAR_006109.
* Formaldehyde <=> Formate. Formaldehyde + NAD+ + H2O <=> Formate + NADH + H+ (R00604, EC 1.2.1.46). Catalysed by glutathione-independent formaldehyde dehydrogenase: fdhA (AMYBAR_003532).
* S-(Hydroxymethyl)glutathione <=> S-Formylglutathione. S-(Hydroxymethyl)glutathione + NAD+ <=> S-Formylglutathione + NADH + H+ (R06983, EC 1.1.1.284). Catalysed by S-(hydroxymethyl)glutathione dehydrogenase / alcohol dehydrogenase: AMYBAR_005694.
* D-Galacturonate <=> D-Galactaro-1,5-lactone. D-Galacturonate + NAD+ <=> D-Galactaro-1,5-lactone + NADH + H+ (R10841, EC 1.1.1.203). Catalysed by uronate dehydrogenase: AMYBAR_002294.
* Methyl acetate <=> Acetate. Methyl acetate + H2O <=> Acetate + Methanol (R10705, EC 3.1.1.114). Catalysed by methyl acetate hydrolase: AMYBAR_005218.
* dTDP-3-amino-2,3,6-trideoxy-C-methyl-D-erythro-hexopyranos-4-ulose <=> dTDP-L-4-oxovancosamine (R06628, EC 5.1.3.-). Catalysed by 5-epimerase: rfbC.
* Dopamine <=> 3,4-Dihydroxyphenylacetaldehyde. Dopamine + H2O + Oxygen <=> 3,4-Dihydroxyphenylacetaldehyde + Ammonia + Hydrogen peroxide (R04300, EC 1.4.3.21). Catalysed by primary-amine oxidase: AMYBAR_004893.
* 5-Oxoproline <=> L-Glutamate. ATP + 5-Oxoproline + 2 H2O <=> ADP + Orthophosphate + L-Glutamate (R00251, EC 3.5.2.9). Catalysed by 5-oxoprolinase (ATP-hydrolysing) subunit A: AMYBAR_001378, AMYBAR_006101.
* Propanoate <=> Propanoyl-CoA. ATP + Propanoate + CoA <=> ADP + Orthophosphate + Propanoyl-CoA (R00920, EC 6.2.1.13). Catalysed by acetate---CoA ligase (ADP-forming): AMYBAR_003781.
* Propanoate <=> Propanoyl-CoA. ATP + Propanoate + CoA <=> AMP + Diphosphate + Propanoyl-CoA (R00925, EC 6.2.1.1, 6.2.1.17). Catalysed by acetyl-CoA synthetase: AMYBAR_002791, AMYBAR_002938, AMYBAR_003381, acs; propionyl-CoA synthetase: AMYBAR_006538.
* D-Tagatose 6-phosphate <=> D-Tagatose 1,6-bisphosphate. D-Tagatose 6-phosphate + ATP <=> D-Tagatose 1,6-bisphosphate + ADP (R03236, EC 2.7.1.11). Catalysed by ATP-dependent phosphofructokinase / diphosphate-dependent phosphofructokinase: AMYBAR_005620.
* myo-Inositol 4-phosphate <=> myo-Inositol. myo-Inositol 4-phosphate + H2O <=> myo-Inositol + Orthophosphate (R01186, EC 3.1.3.25). Catalysed by myo-inositol-1(or 4)-monophosphatase: AMYBAR_000461, AMYBAR_003565, AMYBAR_004873, AMYBAR_005502, AMYBAR_006387.
* Glycerone <=> Glycerone phosphate. Phosphoenolpyruvate + Glycerone <=> Pyruvate + Glycerone phosphate (R01012, EC 2.7.1.121). Catalysed by phosphoenolpyruvate---glycerone phosphotransferase subunit DhaK: dhaK (AMYBAR_001342); phosphoenolpyruvate---glycerone phosphotransferase subunit DhaL: dhaL (AMYBAR_001343); phosphoenolpyruvate---glycerone phosphotransferase subunit DhaM: dhaM (AMYBAR_001344).
* 4-Aminobutyraldehyde <=> 4-Aminobutanoate. 4-Aminobutyraldehyde + NADP+ + H2O <=> 4-Aminobutanoate + NADPH + H+ (R01986, EC 1.2.1.3). Catalysed by aldehyde dehydrogenase (NAD+): AMYBAR_000807, AMYBAR_002411, AMYBAR_002605, AMYBAR_003103, AMYBAR_003888, AMYBAR_003962, AMYBAR_004036, AMYBAR_004723, AMYBAR_005692.
* 4-Aminobutyraldehyde <=> 4-Aminobutanoate. 4-Aminobutyraldehyde + NAD+ + H2O <=> 4-Aminobutanoate + NADH + H+ (R02549, EC 1.2.1.3). Catalysed by aldehyde dehydrogenase (NAD+): AMYBAR_000807, AMYBAR_002411, AMYBAR_002605, AMYBAR_003103, AMYBAR_003888, AMYBAR_003962, AMYBAR_004036, AMYBAR_004723, AMYBAR_005692.
* N-Methylputrescine <=> 1-Methylpyrrolinium. N-Methylputrescine + Oxygen + H+ <=> 1-Methylpyrrolinium + Hydrogen peroxide + Ammonia (R04027, EC 1.4.3.21). Catalysed by primary-amine oxidase: AMYBAR_004893.
* 3,4-Dihydroxymandelaldehyde <=> 3,4-Dihydroxyphenylethyleneglycol. 3,4-Dihydroxyphenylethyleneglycol + NAD+ <=> 3,4-Dihydroxymandelaldehyde + NADH + H+ (R04880, EC 1.1.1.1). Catalysed by S-(hydroxymethyl)glutathione dehydrogenase / alcohol dehydrogenase: AMYBAR_005694; alcohol dehydrogenase, propanol-preferring: AMYBAR_003883, AMYBAR_004013, AMYBAR_006663.
* Creatinine <=> Creatine. Creatinine + H2O <=> Creatine (R01884, EC 3.5.2.10). Catalysed by creatinine amidohydrolase: AMYBAR_004517.
* Creatinine <=> N-Methylhydantoin. Creatinine + H2O <=> N-Methylhydantoin + Ammonia (R02922, EC 3.5.4.21). Catalysed by cytosine/creatinine deaminase: AMYBAR_004178.
* N-Methylhydantoin <=> N-Carbamoylsarcosine. ATP + N-Methylhydantoin + 2 H2O <=> ADP + Orthophosphate + N-Carbamoylsarcosine (R03187, EC 3.5.2.14). Catalysed by N-methylhydantoinase A: AMYBAR_002345, AMYBAR_002914, AMYBAR_002928, AMYBAR_003096, AMYBAR_003334, AMYBAR_005013; N-methylhydantoinase B: AMYBAR_002346, AMYBAR_002915, AMYBAR_002929, AMYBAR_003097, AMYBAR_005014.
* L-Glutamate 5-semialdehyde <=> L-Glutamate. L-Glutamate 5-semialdehyde + NAD+ + H2O <=> L-Glutamate + NADH + H+ (R00245, EC 1.2.1.88). Catalysed by 1-pyrroline-5-carboxylate dehydrogenase: pruA.
* Parapyruvate <=> Pyruvate. Parapyruvate <=> 2 Pyruvate (R00008, EC 4.1.3.17). Catalysed by 4-hydroxy-4-methyl-2-oxoglutarate aldolase: AMYBAR_001991, AMYBAR_006228.
* D-Galactose <=> D-Tagatose (R13545, EC 5.3.1.4). Catalysed by L-arabinose isomerase: AMYBAR_003592.
* UDP-L-arabinose <=> UDP-L-arabinofuranose (R09009, EC 5.4.99.9). Catalysed by UDP-galactopyranose mutase: glf.
* Arabinan <=> L-Arabinose. Arabinan + H2O <=> Arabinan + L-Arabinose (R01762, EC 3.2.1.55). Catalysed by non-reducing end alpha-L-arabinofuranosidase: AMYBAR_004810.
* Lactose <=> alpha-D-Glucose + D-Galactose. Lactose + H2O <=> alpha-D-Glucose + D-Galactose (R01678, EC 3.2.1.23). Catalysed by beta-galactosidase: AMYBAR_004335.
* Raffinose <=> Sucrose. Raffinose + H2O <=> D-Galactose + Sucrose (R01103, EC 3.2.1.22). Catalysed by alpha-galactosidase: AMYBAR_004567; alpha-galactosidase: AMYBAR_002355, AMYBAR_006525.
* Melibiose <=> D-Glucose. Melibiose + H2O <=> D-Galactose + D-Glucose (R01101, EC 3.2.1.22). Catalysed by alpha-galactosidase: AMYBAR_004567; alpha-galactosidase: AMYBAR_002355, AMYBAR_006525.
* D-Gal alpha 1->6D-Gal alpha 1->6D-Glucose <=> D-Galactose. D-Gal alpha 1->6D-Gal alpha 1->6D-Glucose + H2O <=> D-Galactose + Melibiose (R05549, EC 3.2.1.22). Catalysed by alpha-galactosidase: AMYBAR_004567; alpha-galactosidase: AMYBAR_002355, AMYBAR_006525.
* Raffinose <=> Stachyose. Stachyose + H2O <=> Raffinose + D-Galactose (R03634, EC 3.2.1.22). Catalysed by alpha-galactosidase: AMYBAR_004567; alpha-galactosidase: AMYBAR_002355, AMYBAR_006525.
* sn-Glycerol 3-phosphate <=> Glycerol. sn-Glycerol 3-phosphate + H2O <=> Glycerol + Orthophosphate (R00841, EC 3.1.3.21). Catalysed by glycerol-1-phosphatase: AMYBAR_002256.
* sn-Glycerol 3-phosphate <=> Glycerone phosphate. sn-Glycerol 3-phosphate + NAD+ <=> Glycerone phosphate + NADH + H+ (R00842, EC 1.1.1.94). Catalysed by glycerol-3-phosphate dehydrogenase (NAD(P)+): AMYBAR_001515.
* sn-Glycerol 3-phosphate <=> Glycerone phosphate. sn-Glycerol 3-phosphate + NADP+ <=> Glycerone phosphate + NADPH + H+ (R00844, EC 1.1.1.94). Catalysed by glycerol-3-phosphate dehydrogenase (NAD(P)+): AMYBAR_001515.
* sn-Glycerol 3-phosphate <=> Glycerol. ATP + Glycerol <=> ADP + sn-Glycerol 3-phosphate (R00847, EC 2.7.1.30). Catalysed by glycerol kinase: glpK (AMYBAR_000831), glpK (AMYBAR_005124), glpK (AMYBAR_005127).
* sn-Glycerol 3-phosphate <=> Glycerone phosphate. sn-Glycerol 3-phosphate + FAD <=> Glycerone phosphate + FADH2 (R00848, EC 1.1.5.3). Catalysed by glycerol-3-phosphate dehydrogenase: AMYBAR_000833, AMYBAR_005123.
* 1,2-Diacyl-sn-glycerol <=> Phosphatidate. ATP + 1,2-Diacyl-sn-glycerol <=> ADP + Phosphatidate (R02240, EC 2.7.1.107). Catalysed by diacylglycerol kinase (ATP): AMYBAR_002895.
* N-Acetyl-D-glucosamine 6-phosphate <=> D-Glucosamine 6-phosphate. N-Acetyl-D-glucosamine 6-phosphate + H2O <=> D-Glucosamine 6-phosphate + Acetate (R02059, EC 3.5.1.25). Catalysed by N-acetylglucosamine-6-phosphate deacetylase: nagA (AMYBAR_007181).
* N-Acetyl-D-glucosamine 6-phosphate <=> N-Acetylmuramic acid 6-phosphate. (R)-Lactate + N-Acetyl-D-glucosamine 6-phosphate <=> N-Acetylmuramic acid 6-phosphate + H2O (R08555, EC 4.2.1.126). Catalysed by N-acetylmuramic acid 6-phosphate etherase: AMYBAR_006974.
* Lactosylceramide <=> Globotriaosylceramide. H2O + Globotriaosylceramide <=> D-Galactose + Lactosylceramide (R05961, EC 3.2.1.22). Catalysed by alpha-galactosidase: AMYBAR_004567; alpha-galactosidase: AMYBAR_002355, AMYBAR_006525.
* Globotriaosylceramide <=> Globoside. H2O + Globoside <=> N-Acetyl-D-galactosamine + Globotriaosylceramide (R05963, EC 3.2.1.52). Catalysed by hexosaminidase: AMYBAR_006539.
* GM3 <=> GM2. GM2 + H2O <=> GM3 + N-Acetyl-D-galactosamine (R06004, EC 3.2.1.52). Catalysed by hexosaminidase: AMYBAR_006539.
* CDP-diacylglycerol <=> Phosphatidylglycerophosphate. CDP-diacylglycerol + sn-Glycerol 3-phosphate <=> CMP + Phosphatidylglycerophosphate (R01801, EC 2.7.8.5). Catalysed by CDP-diacylglycerol---glycerol-3-phosphate 3-phosphatidyltransferase: pgsA (AMYBAR_002076).
* CDP-diacylglycerol + Phosphatidylglycerol <=> Cardiolipin. Phosphatidylglycerol + CDP-diacylglycerol <=> Cardiolipin + CMP (R02030, EC 2.7.8.41). Catalysed by cardiolipin synthase (CMP-forming): AMYBAR_002795.
* D-Glucose 6-phosphate <=> D-Glucose. ATP + D-Glucose <=> ADP + D-Glucose 6-phosphate (R00299, EC 2.7.1.2). Catalysed by glucokinase: AMYBAR_004525, AMYBAR_005671.
* D-Glucose 6-phosphate <=> D-Fructose 6-phosphate (R00771, EC 5.3.1.9). Catalysed by glucose-6-phosphate isomerase: AMYBAR_004235.
* D-Glucose 6-phosphate <=> 1D-myo-Inositol 3-phosphate (R07324, EC 5.5.1.4). Catalysed by myo-inositol-1-phosphate synthase: AMYBAR_007327.
* Lactosylceramide <=> Glucosylceramide. Lactosylceramide + H2O <=> Glucosylceramide + D-Galactose (R03355, EC 3.2.1.23). Catalysed by beta-galactosidase: AMYBAR_004335.
* Lactosylceramide sulfate <=> Gangliotriaosylceramide-II3 sulfate. Gangliotriaosylceramide-II3 sulfate + H2O <=> Lactosylceramide sulfate + N-Acetyl-D-galactosamine (R12963, EC 3.2.1.52). Catalysed by hexosaminidase: AMYBAR_006539.
* Glutathione <=> Cys-Gly. Glutathione + H2O <=> Cys-Gly + L-Glutamate (R00494, EC 3.4.19.13). Catalysed by gamma-glutamyltranspeptidase / glutathione hydrolase: AMYBAR_001218, AMYBAR_002350, ggt (AMYBAR_003114), AMYBAR_004368.
* Cys-Gly <=> Glycine + L-Cysteine. Cys-Gly + H2O <=> L-Cysteine + Glycine (R00899, EC 3.4.11.1, 3.4.11.2). Catalysed by leucyl aminopeptidase: AMYBAR_000952, AMYBAR_005872; aminopeptidase N: pepN (AMYBAR_001667).
* Glutathione <=> (5-L-Glutamyl)-L-amino acid. Glutathione + L-Amino acid <=> Cys-Gly + (5-L-Glutamyl)-L-amino acid (R01262, EC 2.3.2.2). Catalysed by gamma-glutamyltranspeptidase / glutathione hydrolase: AMYBAR_001218, AMYBAR_002350, ggt, AMYBAR_004368.
* R-S-Glutathione <=> R-S-Cysteinylglycine. R-S-Glutathione + H2O <=> R-S-Cysteinylglycine + L-Glutamate (R03916, EC 2.3.2.2). Catalysed by gamma-glutamyltranspeptidase / glutathione hydrolase: AMYBAR_001218, AMYBAR_002350, ggt, AMYBAR_004368.
* R-S-Cysteinylglycine <=> S-Substituted L-cysteine. R-S-Cysteinylglycine + H2O <=> S-Substituted L-cysteine + Glycine (R04951, EC 3.4.11.1, 3.4.11.2). Catalysed by leucyl aminopeptidase: AMYBAR_000952, AMYBAR_005872; aminopeptidase N: pepN.
* Glutathione disulfide <=> Glutathione. Hydrogen peroxide + 2 Glutathione <=> Glutathione disulfide + 2 H2O (R00274, EC 1.11.1.9). Catalysed by glutathione peroxidase: AMYBAR_004331.
* L-Fucose <=> L-Fuculose (R03163, EC 5.3.1.25, 5.3.1.3). Catalysed by L-fucose/D-arabinose isomerase: AMYBAR_002204.
* L-Fucose <=> L-Fucono-1,5-lactone. L-Fucose + NAD+ <=> L-Fucono-1,5-lactone + NADH + H+ (R08926, EC 1.1.1.122). Catalysed by D-threo-aldose 1-dehydrogenase: AMYBAR_004597, AMYBAR_005196.
* L-Fucono-1,5-lactone <=> L-Fuconate. L-Fucono-1,5-lactone + H2O <=> L-Fuconate (R10689, EC 3.1.1.120). Catalysed by L-fucono-1,5-lactonase: AMYBAR_004596.
* Nitroalkane <=> Nitrite. Ethylnitronate + Oxygen + Reduced FMN <=> Acetaldehyde + Nitrite + FMN + H2O (R00025, EC 1.13.12.16). Catalysed by nitronate monooxygenase: AMYBAR_001773.
* Peptide <=> L-Proline. Peptide + H2O <=> L-Proline + Peptide (R00135, EC 3.4.11.5). Catalysed by proline iminopeptidase: pip (AMYBAR_006460).
* (R)-Malate <=> Pyruvate. (R)-Malate + NAD+ <=> Pyruvate + CO2 + NADH + H+ (R00215, EC 1.1.1.83). Catalysed by tartrate dehydrogenase/decarboxylase / D-malate dehydrogenase: AMYBAR_006270.
* 4-Carboxy-4-hydroxy-2-oxoadipate <=> Oxaloacetate. 4-Carboxy-4-hydroxy-2-oxoadipate <=> Oxaloacetate + Pyruvate (R00350, EC 4.1.3.17). Catalysed by 4-hydroxy-4-methyl-2-oxoglutarate aldolase: AMYBAR_001991, AMYBAR_006228.
* 4-Hydroxy-2-oxoglutarate <=> Glyoxylate. 4-Hydroxy-2-oxoglutarate <=> Pyruvate + Glyoxylate (R00470, EC 4.1.3.42). Catalysed by 2-dehydro-3-deoxyphosphogluconate aldolase / (4S)-4-hydroxy-2-oxoglutarate aldolase: AMYBAR_001361, eda.
* L-Asparagine <=> L-Aspartate. L-Asparagine + H2O <=> L-Aspartate + Ammonia (R00485, EC 3.5.1.1). Catalysed by L-asparaginase: AMYBAR_002012.
* L-Asparagine <=> L-Aspartate. ATP + L-Aspartate + L-Glutamine + H2O <=> AMP + Diphosphate + L-Asparagine + L-Glutamate (R00578, EC 6.3.5.4). Catalysed by asparagine synthase (glutamine-hydrolysing): asnB (AMYBAR_001216), asnB (AMYBAR_001547), asnB (AMYBAR_005861).
* ITP <=> IMP. ITP + H2O <=> IMP + Diphosphate (R00720, EC 3.6.1.66). Catalysed by XTP/dITP diphosphohydrolase: rdgB.
* ITP <=> IDP. ATP + IDP <=> ADP + ITP (R00722, EC 2.7.4.6). Catalysed by nucleoside-diphosphate kinase: ndk.
* Ethanol <=> Acetaldehyde. Ethanol + NADP+ <=> Acetaldehyde + NADPH + H+ (R00746, EC 1.1.1.2). Catalysed by alcohol dehydrogenase (NADP+): AMYBAR_004778, AMYBAR_005111.
* Ethanol <=> Acetaldehyde. Ethanol + NAD+ <=> Acetaldehyde + NADH + H+ (R00754, EC 1.1.1.1). Catalysed by S-(hydroxymethyl)glutathione dehydrogenase / alcohol dehydrogenase: AMYBAR_005694; alcohol dehydrogenase, propanol-preferring: AMYBAR_003883, AMYBAR_004013, AMYBAR_006663.
* D-Sorbitol <=> D-Fructose. D-Sorbitol + NAD+ <=> D-Fructose + NADH + H+ (R00875, EC 1.1.1.14). Catalysed by L-iditol 2-dehydrogenase: AMYBAR_000682, AMYBAR_001957.
* Dolichyl phosphate D-mannose <=> GDP-mannose + Dolichyl phosphate. GDP-mannose + Dolichyl phosphate <=> GDP + Dolichyl phosphate D-mannose (R01009, EC 2.4.1.83). Catalysed by dolichol-phosphate mannosyltransferase: AMYBAR_003676.
* D-Ribose <=> D-Ribose 5-phosphate. ATP + D-Ribose <=> ADP + D-Ribose 5-phosphate (R01051, EC 2.7.1.15). Catalysed by ribokinase: AMYBAR_006202, AMYBAR_007354.
* Butanal <=> Butanoyl-CoA. Butanal + CoA + NAD+ <=> Butanoyl-CoA + NADH + H+ (R01172, EC 1.2.1.10). Catalysed by acetaldehyde dehydrogenase: AMYBAR_002777, AMYBAR_003320.
* O-Acetyl-L-homoserine <=> L-Homocysteine. O-Acetyl-L-homoserine + Hydrogen sulfide <=> L-Homocysteine + Acetate (R01287, EC 2.5.1.49). Catalysed by O-acetylhomoserine (thiol)-lyase: AMYBAR_001590, AMYBAR_006300.
* 5-Methylcytosine <=> Thymine. 5-Methylcytosine + H2O <=> Thymine + Ammonia (R01411, EC 3.5.4.1). Catalysed by cytosine/creatinine deaminase: AMYBAR_004178.
* 2-Dehydro-3-deoxy-D-xylonate <=> 2,5-Dioxopentanoate. 2-Dehydro-3-deoxy-D-xylonate <=> 2,5-Dioxopentanoate + H2O (R09186, EC 4.2.1.141). Catalysed by 2-dehydro-3-deoxy-D-arabinonate dehydratase: AMYBAR_004534.
* D-Xylose <=> D-Xylulose (R01432, EC 5.3.1.5). Catalysed by xylose isomerase: xylA.
* Cob(I)alamin <=> Cobamide coenzyme. ATP + Cob(I)alamin <=> Triphosphate + Cobamide coenzyme (R01492, EC 2.5.1.17). Catalysed by cob(I)alamin adenosyltransferase: AMYBAR_001316; cob(I)alamin adenosyltransferase: cobO.
* Deoxycytidine <=> dCMP. dCMP + H2O <=> Deoxycytidine + Orthophosphate (R01664, EC 3.1.3.5). Catalysed by 5'-nucleotidase: AMYBAR_007271; 5'-nucleotidase: AMYBAR_006752.

The pathway described above: Metabolic pathways - Amycolatopsis bartoniae
KEGG pathway abar01100
